Reactions with no subsystem in Komagataella phaffii GS115 (part 120 of 128)
Subsystem of modelPP_SOD (edkerk/pcSecYeastSpecies), a genome-scale metabolic model of Komagataella phaffii GS115. It holds 18082 reactions and 849 genes.

17485. PAS_chr2-1_0482 Misfolding (PAS_chr2-1_0482_misfold_c)
   PAS_chr2-1_0482_folding → PAS_chr2-1_0482_misfolding  (cytoplasm)

17486. PAS_chr2-1_0482 Misfolding (PAS_chr2-1_0482_degradation_misfolding_c)
   PAS_chr2-1_0482_misfolding → PAS_chr2-1_0482_subunit  (cytoplasm)

17487. r_PAS_chr2-1_0482_subunit_degradation
   169 H2O + 169 ATP + PAS_chr2-1_0482_subunit → 169 H+ + 169 Phosphate + 4 L-Glutamine + 6 L-Glutamate + 169 ADP + 4 L-Methionine + 6 L-Serine + 8 L-Alanine + 6 L-Aspartate + 11 Glycine + 8 L-Asparagine + 9 L-Arginine + L-Tryptophan + 7 L-Phenylalanine + 10 L-Lysine + 2 L-Tyrosine + 7 L-Threonine + L-Cysteine + 10 L-Leucine + 4 L-Histidine + 11 L-Valine + 3 L-Proline + 13 L-Isoleucine  (cytoplasm)

17488. PAS_chr2-1_0483 folding into c (PAS_chr2-1_0483_folding_c)
   PAS_chr2-1_0483_peptide → PAS_chr2-1_0483_folding  (cytoplasm)

17489. PAS_chr2-1_0483 Misfolding (PAS_chr2-1_0483_misfold_c)
   PAS_chr2-1_0483_folding → PAS_chr2-1_0483_misfolding  (cytoplasm)

17490. PAS_chr2-1_0483 Misfolding (PAS_chr2-1_0483_degradation_misfolding_c)
   PAS_chr2-1_0483_misfolding → PAS_chr2-1_0483_subunit  (cytoplasm)

17491. r_PAS_chr2-1_0483_subunit_degradation
   66 H2O + 66 ATP + PAS_chr2-1_0483_subunit → 66 H+ + 66 Phosphate + 4 L-Glutamine + 66 ADP + 2 L-Methionine + L-Serine + 2 L-Alanine + 2 Glycine + 5 L-Asparagine + 7 L-Arginine + 2 L-Tryptophan + L-Phenylalanine + 10 L-Lysine + L-Tyrosine + 4 L-Threonine + 5 L-Leucine + L-Histidine + L-Valine + 3 L-Proline + L-Isoleucine  (cytoplasm)

17492. PAS_chr2-1_0486 folding into c (PAS_chr2-1_0486_folding_c)
   PAS_chr2-1_0486_peptide → PAS_chr2-1_0486_folding  (cytoplasm)

17493. PAS_chr2-1_0486 Misfolding (PAS_chr2-1_0486_misfold_c)
   PAS_chr2-1_0486_folding → PAS_chr2-1_0486_misfolding  (cytoplasm)

17494. PAS_chr2-1_0486 Misfolding (PAS_chr2-1_0486_degradation_misfolding_c)
   PAS_chr2-1_0486_misfolding → PAS_chr2-1_0486_subunit  (cytoplasm)

17495. r_PAS_chr2-1_0486_subunit_degradation
   166 H2O + 166 ATP + PAS_chr2-1_0486_subunit → 166 H+ + 166 Phosphate + 7 L-Glutamine + 6 L-Glutamate + 166 ADP + 2 L-Methionine + 9 L-Serine + 4 L-Alanine + 7 L-Aspartate + 7 Glycine + 5 L-Asparagine + 10 L-Arginine + 2 L-Phenylalanine + 17 L-Lysine + 3 L-Tyrosine + 8 L-Threonine + 5 L-Cysteine + 14 L-Leucine + 2 L-Histidine + 6 L-Valine + 6 L-Proline + 9 L-Isoleucine  (cytoplasm)

17496. PAS_chr2-1_0584 folding into c (PAS_chr2-1_0584_folding_c)
   PAS_chr2-1_0584_peptide → PAS_chr2-1_0584_folding  (cytoplasm)

17497. PAS_chr2-1_0584 Misfolding (PAS_chr2-1_0584_misfold_c)
   PAS_chr2-1_0584_folding → PAS_chr2-1_0584_misfolding  (cytoplasm)

17498. PAS_chr2-1_0584 Misfolding (PAS_chr2-1_0584_degradation_misfolding_c)
   PAS_chr2-1_0584_misfolding → PAS_chr2-1_0584_subunit  (cytoplasm)

17499. r_PAS_chr2-1_0584_subunit_degradation
   201 H2O + 201 ATP + PAS_chr2-1_0584_subunit → 201 H+ + 201 Phosphate + 4 L-Glutamine + 5 L-Glutamate + 201 ADP + 3 L-Methionine + 8 L-Serine + 9 L-Alanine + 4 L-Aspartate + 10 Glycine + 7 L-Asparagine + 11 L-Arginine + L-Tryptophan + 8 L-Phenylalanine + 21 L-Lysine + 5 L-Tyrosine + 13 L-Threonine + 2 L-Cysteine + 7 L-Leucine + 6 L-Histidine + 14 L-Valine + 8 L-Proline + 10 L-Isoleucine  (cytoplasm)

17500. PAS_chr2-1_0597 folding into c (PAS_chr2-1_0597_folding_c)
   PAS_chr2-1_0597_peptide → PAS_chr2-1_0597_folding  (cytoplasm)

17501. PAS_chr2-1_0597 Misfolding (PAS_chr2-1_0597_misfold_c)
   PAS_chr2-1_0597_folding → PAS_chr2-1_0597_misfolding  (cytoplasm)

17502. PAS_chr2-1_0597 Misfolding (PAS_chr2-1_0597_degradation_misfolding_c)
   PAS_chr2-1_0597_misfolding → PAS_chr2-1_0597_subunit  (cytoplasm)

17503. r_PAS_chr2-1_0597_subunit_degradation
   167 H2O + 167 ATP + PAS_chr2-1_0597_subunit → 167 H+ + 167 Phosphate + 3 L-Glutamine + 16 L-Glutamate + 167 ADP + 3 L-Methionine + 8 L-Serine + 6 L-Alanine + 10 L-Aspartate + 9 Glycine + 5 L-Asparagine + 2 L-Arginine + 3 L-Tryptophan + 8 L-Phenylalanine + 14 L-Lysine + L-Tyrosine + 11 L-Threonine + 2 L-Cysteine + 9 L-Leucine + L-Histidine + 7 L-Valine + 4 L-Proline + 8 L-Isoleucine  (cytoplasm)

17504. PAS_chr2-1_0634 folding into c (PAS_chr2-1_0634_folding_c)
   PAS_chr2-1_0634_peptide → PAS_chr2-1_0634_folding  (cytoplasm)

17505. PAS_chr2-1_0634 Misfolding (PAS_chr2-1_0634_misfold_c)
   PAS_chr2-1_0634_folding → PAS_chr2-1_0634_misfolding  (cytoplasm)

17506. PAS_chr2-1_0634 Misfolding (PAS_chr2-1_0634_degradation_misfolding_c)
   PAS_chr2-1_0634_misfolding → PAS_chr2-1_0634_subunit  (cytoplasm)

17507. r_PAS_chr2-1_0634_subunit_degradation
   106 H2O + 106 ATP + PAS_chr2-1_0634_subunit → 106 H+ + 106 Phosphate + 4 L-Glutamine + 3 L-Glutamate + 106 ADP + 3 L-Methionine + 5 L-Serine + 7 L-Alanine + 3 L-Aspartate + 4 Glycine + L-Asparagine + 3 L-Arginine + 4 L-Phenylalanine + 7 L-Lysine + L-Tyrosine + 9 L-Threonine + 6 L-Cysteine + 7 L-Leucine + 3 L-Histidine + 7 L-Valine + 5 L-Proline + L-Isoleucine  (cytoplasm)

17508. PAS_chr2-1_0656 folding into c (PAS_chr2-1_0656_folding_c)
   PAS_chr2-1_0656_peptide → PAS_chr2-1_0656_folding  (cytoplasm)

17509. PAS_chr2-1_0656 Misfolding (PAS_chr2-1_0656_misfold_c)
   PAS_chr2-1_0656_folding → PAS_chr2-1_0656_misfolding  (cytoplasm)

17510. PAS_chr2-1_0656 Misfolding (PAS_chr2-1_0656_degradation_misfolding_c)
   PAS_chr2-1_0656_misfolding → PAS_chr2-1_0656_subunit  (cytoplasm)

17511. r_PAS_chr2-1_0656_subunit_degradation
   1249 H2O + 1249 ATP + PAS_chr2-1_0656_subunit → 1249 H+ + 1249 Phosphate + 39 L-Glutamine + 69 L-Glutamate + 1249 ADP + 13 L-Methionine + 77 L-Serine + 81 L-Alanine + 57 L-Aspartate + 46 Glycine + 49 L-Asparagine + 31 L-Arginine + 5 L-Tryptophan + 40 L-Phenylalanine + 61 L-Lysine + 30 L-Tyrosine + 67 L-Threonine + 10 L-Cysteine + 109 L-Leucine + 18 L-Histidine + 69 L-Valine + 32 L-Proline + 59 L-Isoleucine  (cytoplasm)

17512. PAS_chr2-1_0658 folding into c (PAS_chr2-1_0658_folding_c)
   PAS_chr2-1_0658_peptide → PAS_chr2-1_0658_folding  (cytoplasm)

17513. PAS_chr2-1_0658 Misfolding (PAS_chr2-1_0658_misfold_c)
   PAS_chr2-1_0658_folding → PAS_chr2-1_0658_misfolding  (cytoplasm)

17514. PAS_chr2-1_0658 Misfolding (PAS_chr2-1_0658_degradation_misfolding_c)
   PAS_chr2-1_0658_misfolding → PAS_chr2-1_0658_subunit  (cytoplasm)

17515. r_PAS_chr2-1_0658_subunit_degradation
   265 H2O + 265 ATP + PAS_chr2-1_0658_subunit → 265 H+ + 265 Phosphate + 8 L-Glutamine + 6 L-Glutamate + 265 ADP + 4 L-Methionine + 14 L-Serine + 8 L-Alanine + 5 L-Aspartate + 14 Glycine + 11 L-Asparagine + 27 L-Arginine + 5 L-Tryptophan + 6 L-Phenylalanine + 24 L-Lysine + 11 L-Tyrosine + 11 L-Threonine + L-Cysteine + 11 L-Leucine + 7 L-Histidine + 15 L-Valine + 7 L-Proline + 10 L-Isoleucine  (cytoplasm)

17516. PAS_chr2-1_0728 folding into c (PAS_chr2-1_0728_folding_c)
   PAS_chr2-1_0728_peptide → PAS_chr2-1_0728_folding  (cytoplasm)

17517. PAS_chr2-1_0728 Misfolding (PAS_chr2-1_0728_misfold_c)
   PAS_chr2-1_0728_folding → PAS_chr2-1_0728_misfolding  (cytoplasm)

17518. PAS_chr2-1_0728 Misfolding (PAS_chr2-1_0728_degradation_misfolding_c)
   PAS_chr2-1_0728_misfolding → PAS_chr2-1_0728_subunit  (cytoplasm)

17519. r_PAS_chr2-1_0728_subunit_degradation
   193 H2O + 193 ATP + PAS_chr2-1_0728_subunit → 193 H+ + 193 Phosphate + 5 L-Glutamine + 6 L-Glutamate + 193 ADP + 4 L-Methionine + 10 L-Serine + 12 L-Alanine + 3 L-Aspartate + 18 Glycine + 7 L-Asparagine + 14 L-Arginine + 2 L-Tryptophan + 4 L-Phenylalanine + 13 L-Lysine + 4 L-Tyrosine + 4 L-Threonine + 8 L-Leucine + 8 L-Histidine + 13 L-Valine + 7 L-Proline + 8 L-Isoleucine  (cytoplasm)

17520. PAS_chr2-1_0779 folding into c (PAS_chr2-1_0779_folding_c)
   PAS_chr2-1_0779_peptide → PAS_chr2-1_0779_folding  (cytoplasm)

17521. PAS_chr2-1_0779 Misfolding (PAS_chr2-1_0779_misfold_c)
   PAS_chr2-1_0779_folding → PAS_chr2-1_0779_misfolding  (cytoplasm)

17522. PAS_chr2-1_0779 Misfolding (PAS_chr2-1_0779_degradation_misfolding_c)
   PAS_chr2-1_0779_misfolding → PAS_chr2-1_0779_subunit  (cytoplasm)

17523. r_PAS_chr2-1_0779_subunit_degradation
   176 H2O + 176 ATP + PAS_chr2-1_0779_subunit → 176 H+ + 176 Phosphate + 6 L-Glutamine + 10 L-Glutamate + 176 ADP + 3 L-Methionine + 8 L-Serine + 9 L-Alanine + 6 L-Aspartate + 5 Glycine + 5 L-Asparagine + 16 L-Arginine + 3 L-Phenylalanine + 12 L-Lysine + 4 L-Tyrosine + 10 L-Threonine + 15 L-Leucine + 2 L-Histidine + 11 L-Valine + 6 L-Proline + 6 L-Isoleucine  (cytoplasm)

17524. PAS_chr2-1_0783 folding into c (PAS_chr2-1_0783_folding_c)
   PAS_chr2-1_0783_peptide → PAS_chr2-1_0783_folding  (cytoplasm)

17525. PAS_chr2-1_0783 Misfolding (PAS_chr2-1_0783_misfold_c)
   PAS_chr2-1_0783_folding → PAS_chr2-1_0783_misfolding  (cytoplasm)

17526. PAS_chr2-1_0783 Misfolding (PAS_chr2-1_0783_degradation_misfolding_c)
   PAS_chr2-1_0783_misfolding → PAS_chr2-1_0783_subunit  (cytoplasm)

17527. r_PAS_chr2-1_0783_subunit_degradation
   198 H2O + 198 ATP + PAS_chr2-1_0783_subunit → 198 H+ + 198 Phosphate + 7 L-Glutamine + 7 L-Glutamate + 198 ADP + 4 L-Methionine + 7 L-Serine + 9 L-Alanine + 8 L-Aspartate + 10 Glycine + 10 L-Asparagine + 17 L-Arginine + 2 L-Tryptophan + 3 L-Phenylalanine + 12 L-Lysine + 5 L-Tyrosine + 11 L-Threonine + L-Cysteine + 14 L-Leucine + 5 L-Histidine + 10 L-Valine + 2 L-Proline + 10 L-Isoleucine  (cytoplasm)

17528. PAS_chr2-2_0054 folding into c (PAS_chr2-2_0054_folding_c)
   PAS_chr2-2_0054_peptide → PAS_chr2-2_0054_folding  (cytoplasm)

17529. PAS_chr2-2_0054 Misfolding (PAS_chr2-2_0054_misfold_c)
   PAS_chr2-2_0054_folding → PAS_chr2-2_0054_misfolding  (cytoplasm)

17530. PAS_chr2-2_0054 Misfolding (PAS_chr2-2_0054_degradation_misfolding_c)
   PAS_chr2-2_0054_misfolding → PAS_chr2-2_0054_subunit  (cytoplasm)

17531. r_PAS_chr2-2_0054_subunit_degradation
   288 H2O + 288 ATP + PAS_chr2-2_0054_subunit → 288 H+ + 288 Phosphate + 9 L-Glutamine + 10 L-Glutamate + 288 ADP + 5 L-Methionine + 12 L-Serine + 18 L-Alanine + 12 L-Aspartate + 15 Glycine + 9 L-Asparagine + 23 L-Arginine + 2 L-Tryptophan + 7 L-Phenylalanine + 19 L-Lysine + 11 L-Tyrosine + 6 L-Threonine + 5 L-Cysteine + 16 L-Leucine + 5 L-Histidine + 11 L-Valine + 12 L-Proline + 16 L-Isoleucine  (cytoplasm)

17532. PAS_chr2-2_0073 folding into c (PAS_chr2-2_0073_folding_c)
   PAS_chr2-2_0073_peptide → PAS_chr2-2_0073_folding  (cytoplasm)

17533. PAS_chr2-2_0073 Misfolding (PAS_chr2-2_0073_misfold_c)
   PAS_chr2-2_0073_folding → PAS_chr2-2_0073_misfolding  (cytoplasm)

17534. PAS_chr2-2_0073 Misfolding (PAS_chr2-2_0073_degradation_misfolding_c)
   PAS_chr2-2_0073_misfolding → PAS_chr2-2_0073_subunit  (cytoplasm)

17535. r_PAS_chr2-2_0073_subunit_degradation
   266 H2O + 266 ATP + PAS_chr2-2_0073_subunit → 266 H+ + 266 Phosphate + 6 L-Glutamine + 10 L-Glutamate + 266 ADP + 5 L-Methionine + 16 L-Serine + 16 L-Alanine + 14 L-Aspartate + 17 Glycine + 13 L-Asparagine + 8 L-Arginine + L-Tryptophan + 13 L-Phenylalanine + 11 L-Lysine + 8 L-Tyrosine + 11 L-Threonine + 5 L-Cysteine + 18 L-Leucine + L-Histidine + 13 L-Valine + 7 L-Proline + 13 L-Isoleucine  (cytoplasm)

17536. PAS_chr2-2_0106 folding into c (PAS_chr2-2_0106_folding_c)
   PAS_chr2-2_0106_peptide → PAS_chr2-2_0106_folding  (cytoplasm)

17537. PAS_chr2-2_0106 Misfolding (PAS_chr2-2_0106_misfold_c)
   PAS_chr2-2_0106_folding → PAS_chr2-2_0106_misfolding  (cytoplasm)

17538. PAS_chr2-2_0106 Misfolding (PAS_chr2-2_0106_degradation_misfolding_c)
   PAS_chr2-2_0106_misfolding → PAS_chr2-2_0106_subunit  (cytoplasm)

17539. r_PAS_chr2-2_0106_subunit_degradation
   348 H2O + 348 ATP + PAS_chr2-2_0106_subunit → 348 H+ + 348 Phosphate + 6 L-Glutamine + 19 L-Glutamate + 348 ADP + 5 L-Methionine + 26 L-Serine + 12 L-Alanine + 18 L-Aspartate + 9 Glycine + 9 L-Asparagine + 12 L-Arginine + 9 L-Phenylalanine + 33 L-Lysine + 9 L-Tyrosine + 15 L-Threonine + L-Cysteine + 24 L-Leucine + 6 L-Histidine + 13 L-Valine + 17 L-Proline + 26 L-Isoleucine  (cytoplasm)

17540. PAS_chr2-2_0109 folding into c (PAS_chr2-2_0109_folding_c)
   PAS_chr2-2_0109_peptide → PAS_chr2-2_0109_folding  (cytoplasm)

17541. PAS_chr2-2_0109 Misfolding (PAS_chr2-2_0109_misfold_c)
   PAS_chr2-2_0109_folding → PAS_chr2-2_0109_misfolding  (cytoplasm)

17542. PAS_chr2-2_0109 Misfolding (PAS_chr2-2_0109_degradation_misfolding_c)
   PAS_chr2-2_0109_misfolding → PAS_chr2-2_0109_subunit  (cytoplasm)

17543. r_PAS_chr2-2_0109_subunit_degradation
   221 H2O + 221 ATP + PAS_chr2-2_0109_subunit → 221 H+ + 221 Phosphate + 9 L-Glutamine + 11 L-Glutamate + 221 ADP + 2 L-Methionine + 15 L-Serine + 19 L-Alanine + 8 L-Aspartate + 8 Glycine + 10 L-Asparagine + 15 L-Arginine + 2 L-Tryptophan + 6 L-Phenylalanine + 13 L-Lysine + 4 L-Tyrosine + 7 L-Threonine + L-Cysteine + 12 L-Leucine + 4 L-Histidine + 6 L-Valine + 8 L-Proline + 11 L-Isoleucine  (cytoplasm)

17544. PAS_chr2-2_0229 folding into c (PAS_chr2-2_0229_folding_c)
   PAS_chr2-2_0229_peptide → PAS_chr2-2_0229_folding  (cytoplasm)

17545. PAS_chr2-2_0229 Misfolding (PAS_chr2-2_0229_misfold_c)
   PAS_chr2-2_0229_folding → PAS_chr2-2_0229_misfolding  (cytoplasm)

17546. PAS_chr2-2_0229 Misfolding (PAS_chr2-2_0229_degradation_misfolding_c)
   PAS_chr2-2_0229_misfolding → PAS_chr2-2_0229_subunit  (cytoplasm)

17547. r_PAS_chr2-2_0229_subunit_degradation
   205 H2O + 205 ATP + PAS_chr2-2_0229_subunit → 205 H+ + 205 Phosphate + 3 L-Glutamine + 16 L-Glutamate + 205 ADP + 3 L-Methionine + 17 L-Serine + 6 L-Alanine + 9 L-Aspartate + 9 Glycine + 6 L-Asparagine + 2 L-Arginine + 8 L-Phenylalanine + 19 L-Lysine + 3 L-Tyrosine + 10 L-Threonine + 14 L-Leucine + 2 L-Histidine + 20 L-Valine + 6 L-Proline + 6 L-Isoleucine  (cytoplasm)

17548. PAS_chr2-2_0247 folding into c (PAS_chr2-2_0247_folding_c)
   PAS_chr2-2_0247_peptide → PAS_chr2-2_0247_folding  (cytoplasm)

17549. PAS_chr2-2_0247 Misfolding (PAS_chr2-2_0247_misfold_c)
   PAS_chr2-2_0247_folding → PAS_chr2-2_0247_misfolding  (cytoplasm)

17550. PAS_chr2-2_0247 Misfolding (PAS_chr2-2_0247_degradation_misfolding_c)
   PAS_chr2-2_0247_misfolding → PAS_chr2-2_0247_subunit  (cytoplasm)

17551. r_PAS_chr2-2_0247_subunit_degradation
   287 H2O + 287 ATP + PAS_chr2-2_0247_subunit → 287 H+ + 287 Phosphate + 8 L-Glutamine + 13 L-Glutamate + 287 ADP + 7 L-Methionine + 17 L-Serine + 3 L-Alanine + 21 L-Aspartate + 12 Glycine + 5 L-Asparagine + 12 L-Arginine + 3 L-Tryptophan + 13 L-Phenylalanine + 13 L-Lysine + 14 L-Tyrosine + 14 L-Threonine + 6 L-Cysteine + 20 L-Leucine + 5 L-Histidine + 6 L-Valine + 13 L-Proline + 17 L-Isoleucine  (cytoplasm)

17552. PAS_chr2-2_0257 folding into c (PAS_chr2-2_0257_folding_c)
   PAS_chr2-2_0257_peptide → PAS_chr2-2_0257_folding  (cytoplasm)

17553. PAS_chr2-2_0257 Misfolding (PAS_chr2-2_0257_misfold_c)
   PAS_chr2-2_0257_folding → PAS_chr2-2_0257_misfolding  (cytoplasm)

17554. PAS_chr2-2_0257 Misfolding (PAS_chr2-2_0257_degradation_misfolding_c)
   PAS_chr2-2_0257_misfolding → PAS_chr2-2_0257_subunit  (cytoplasm)

17555. r_PAS_chr2-2_0257_subunit_degradation
   153 H2O + 153 ATP + PAS_chr2-2_0257_subunit → 153 H+ + 153 Phosphate + 10 L-Glutamine + 5 L-Glutamate + 153 ADP + 5 L-Methionine + 7 L-Serine + 6 L-Alanine + 7 L-Aspartate + 4 Glycine + 5 L-Asparagine + 8 L-Arginine + L-Tryptophan + L-Phenylalanine + 13 L-Lysine + 2 L-Tyrosine + 11 L-Threonine + 6 L-Leucine + 2 L-Histidine + 9 L-Valine + 5 L-Proline + 12 L-Isoleucine  (cytoplasm)

17556. PAS_chr2-2_0326 folding into c (PAS_chr2-2_0326_folding_c)
   PAS_chr2-2_0326_peptide → PAS_chr2-2_0326_folding  (cytoplasm)

17557. PAS_chr2-2_0326 Misfolding (PAS_chr2-2_0326_misfold_c)
   PAS_chr2-2_0326_folding → PAS_chr2-2_0326_misfolding  (cytoplasm)

17558. PAS_chr2-2_0326 Misfolding (PAS_chr2-2_0326_degradation_misfolding_c)
   PAS_chr2-2_0326_misfolding → PAS_chr2-2_0326_subunit  (cytoplasm)

17559. r_PAS_chr2-2_0326_subunit_degradation
   140 H2O + 140 ATP + PAS_chr2-2_0326_subunit → 140 H+ + 140 Phosphate + 7 L-Glutamine + 4 L-Glutamate + 140 ADP + 5 L-Methionine + 9 L-Serine + 13 L-Alanine + 5 L-Aspartate + 5 Glycine + L-Asparagine + 6 L-Arginine + L-Tryptophan + 17 L-Lysine + 4 L-Tyrosine + 3 L-Threonine + 7 L-Leucine + 2 L-Histidine + 10 L-Valine + 4 L-Proline + 6 L-Isoleucine  (cytoplasm)

17560. PAS_chr2-2_0341 folding into c (PAS_chr2-2_0341_folding_c)
   PAS_chr2-2_0341_peptide → PAS_chr2-2_0341_folding  (cytoplasm)

17561. PAS_chr2-2_0341 Misfolding (PAS_chr2-2_0341_misfold_c)
   PAS_chr2-2_0341_folding → PAS_chr2-2_0341_misfolding  (cytoplasm)

17562. PAS_chr2-2_0341 Misfolding (PAS_chr2-2_0341_degradation_misfolding_c)
   PAS_chr2-2_0341_misfolding → PAS_chr2-2_0341_subunit  (cytoplasm)

17563. r_PAS_chr2-2_0341_subunit_degradation
   404 H2O + 404 ATP + PAS_chr2-2_0341_subunit → 404 H+ + 404 Phosphate + 18 L-Glutamine + 20 L-Glutamate + 404 ADP + 14 L-Methionine + 24 L-Serine + 15 L-Alanine + 18 L-Aspartate + 25 Glycine + 16 L-Asparagine + 15 L-Arginine + 3 L-Tryptophan + 6 L-Phenylalanine + 17 L-Lysine + 8 L-Tyrosine + 15 L-Threonine + L-Cysteine + 34 L-Leucine + 9 L-Histidine + 27 L-Valine + 9 L-Proline + 18 L-Isoleucine  (cytoplasm)

17564. PAS_chr2-2_0412 folding into c (PAS_chr2-2_0412_folding_c)
   PAS_chr2-2_0412_peptide → PAS_chr2-2_0412_folding  (cytoplasm)

17565. PAS_chr2-2_0412 Misfolding (PAS_chr2-2_0412_misfold_c)
   PAS_chr2-2_0412_folding → PAS_chr2-2_0412_misfolding  (cytoplasm)

17566. PAS_chr2-2_0412 Misfolding (PAS_chr2-2_0412_degradation_misfolding_c)
   PAS_chr2-2_0412_misfolding → PAS_chr2-2_0412_subunit  (cytoplasm)

17567. r_PAS_chr2-2_0412_subunit_degradation
   258 H2O + 258 ATP + PAS_chr2-2_0412_subunit → 258 H+ + 258 Phosphate + 10 L-Glutamine + 20 L-Glutamate + 258 ADP + 7 L-Methionine + 11 L-Serine + 16 L-Alanine + 7 L-Aspartate + 5 Glycine + 10 L-Asparagine + 22 L-Arginine + L-Tryptophan + 9 L-Phenylalanine + 26 L-Lysine + 4 L-Tyrosine + 9 L-Threonine + 4 L-Cysteine + 15 L-Leucine + 3 L-Histidine + 10 L-Valine + 4 L-Proline + 7 L-Isoleucine  (cytoplasm)

17568. PAS_chr2-2_0476 folding into c (PAS_chr2-2_0476_folding_c)
   PAS_chr2-2_0476_peptide → PAS_chr2-2_0476_folding  (cytoplasm)

17569. PAS_chr2-2_0476 Misfolding (PAS_chr2-2_0476_misfold_c)
   PAS_chr2-2_0476_folding → PAS_chr2-2_0476_misfolding  (cytoplasm)

17570. PAS_chr2-2_0476 Misfolding (PAS_chr2-2_0476_degradation_misfolding_c)
   PAS_chr2-2_0476_misfolding → PAS_chr2-2_0476_subunit  (cytoplasm)

17571. r_PAS_chr2-2_0476_subunit_degradation
   534 H2O + 534 ATP + PAS_chr2-2_0476_subunit → 534 H+ + 534 Phosphate + 7 L-Glutamine + 60 L-Glutamate + 534 ADP + 4 L-Methionine + 29 L-Serine + 18 L-Alanine + 48 L-Aspartate + 29 Glycine + 11 L-Asparagine + 7 L-Arginine + L-Tryptophan + 11 L-Phenylalanine + 52 L-Lysine + 10 L-Tyrosine + 20 L-Threonine + L-Cysteine + 27 L-Leucine + 2 L-Histidine + 25 L-Valine + 25 L-Proline + 25 L-Isoleucine  (cytoplasm)

17572. PAS_chr3_0038 folding into c (PAS_chr3_0038_folding_c)
   PAS_chr3_0038_peptide → PAS_chr3_0038_folding  (cytoplasm)

17573. PAS_chr3_0038 Misfolding (PAS_chr3_0038_misfold_c)
   PAS_chr3_0038_folding → PAS_chr3_0038_misfolding  (cytoplasm)

17574. PAS_chr3_0038 Misfolding (PAS_chr3_0038_degradation_misfolding_c)
   PAS_chr3_0038_misfolding → PAS_chr3_0038_subunit  (cytoplasm)

17575. r_PAS_chr3_0038_subunit_degradation
   390 H2O + 390 ATP + PAS_chr3_0038_subunit → 390 H+ + 390 Phosphate + 19 L-Glutamine + 36 L-Glutamate + 390 ADP + 6 L-Methionine + 20 L-Serine + 12 L-Alanine + 12 L-Aspartate + 11 Glycine + 14 L-Asparagine + 20 L-Arginine + L-Tryptophan + 10 L-Phenylalanine + 28 L-Lysine + 5 L-Tyrosine + 10 L-Threonine + L-Cysteine + 31 L-Leucine + 5 L-Histidine + 26 L-Valine + 14 L-Proline + 20 L-Isoleucine  (cytoplasm)

17576. PAS_chr3_0054 folding into c (PAS_chr3_0054_folding_c)
   PAS_chr3_0054_peptide → PAS_chr3_0054_folding  (cytoplasm)

17577. PAS_chr3_0054 Misfolding (PAS_chr3_0054_misfold_c)
   PAS_chr3_0054_folding → PAS_chr3_0054_misfolding  (cytoplasm)

17578. PAS_chr3_0054 Misfolding (PAS_chr3_0054_degradation_misfolding_c)
   PAS_chr3_0054_misfolding → PAS_chr3_0054_subunit  (cytoplasm)

17579. r_PAS_chr3_0054_subunit_degradation
   235 H2O + 235 ATP + PAS_chr3_0054_subunit → 235 H+ + 235 Phosphate + 7 L-Glutamine + 13 L-Glutamate + 235 ADP + 5 L-Methionine + 11 L-Serine + 9 L-Alanine + 7 L-Aspartate + 6 Glycine + 4 L-Asparagine + 18 L-Arginine + 2 L-Tryptophan + 8 L-Phenylalanine + 16 L-Lysine + 11 L-Tyrosine + 13 L-Threonine + 12 L-Leucine + 5 L-Histidine + 15 L-Valine + 10 L-Proline + 10 L-Isoleucine  (cytoplasm)

17580. PAS_chr3_0091 folding into c (PAS_chr3_0091_folding_c)
   PAS_chr3_0091_peptide → PAS_chr3_0091_folding  (cytoplasm)

17581. PAS_chr3_0091 Misfolding (PAS_chr3_0091_misfold_c)
   PAS_chr3_0091_folding → PAS_chr3_0091_misfolding  (cytoplasm)

17582. PAS_chr3_0091 Misfolding (PAS_chr3_0091_degradation_misfolding_c)
   PAS_chr3_0091_misfolding → PAS_chr3_0091_subunit  (cytoplasm)

17583. r_PAS_chr3_0091_subunit_degradation
   265 H2O + 265 ATP + PAS_chr3_0091_subunit → 265 H+ + 265 Phosphate + 9 L-Glutamine + 15 L-Glutamate + 265 ADP + 4 L-Methionine + 10 L-Serine + 28 L-Alanine + 5 L-Aspartate + 10 Glycine + 9 L-Asparagine + 29 L-Arginine + 2 L-Tryptophan + 3 L-Phenylalanine + 24 L-Lysine + 5 L-Tyrosine + 9 L-Threonine + 15 L-Leucine + 7 L-Histidine + 7 L-Valine + 4 L-Proline + 10 L-Isoleucine  (cytoplasm)

17584. PAS_chr3_0117 folding into c (PAS_chr3_0117_folding_c)
   PAS_chr3_0117_peptide → PAS_chr3_0117_folding  (cytoplasm)

17585. PAS_chr3_0117 Misfolding (PAS_chr3_0117_misfold_c)
   PAS_chr3_0117_folding → PAS_chr3_0117_misfolding  (cytoplasm)

17586. PAS_chr3_0117 Misfolding (PAS_chr3_0117_degradation_misfolding_c)
   PAS_chr3_0117_misfolding → PAS_chr3_0117_subunit  (cytoplasm)

17587. r_PAS_chr3_0117_subunit_degradation
   1664 H2O + 1664 ATP + PAS_chr3_0117_subunit → 1664 H+ + 1664 Phosphate + 58 L-Glutamine + 103 L-Glutamate + 1664 ADP + 8 L-Methionine + 115 L-Serine + 58 L-Alanine + 93 L-Aspartate + 36 Glycine + 65 L-Asparagine + 60 L-Arginine + 7 L-Tryptophan + 73 L-Phenylalanine + 77 L-Lysine + 52 L-Tyrosine + 75 L-Threonine + 15 L-Cysteine + 140 L-Leucine + 22 L-Histidine + 69 L-Valine + 65 L-Proline + 90 L-Isoleucine  (cytoplasm)

17588. PAS_chr3_0194 folding into c (PAS_chr3_0194_folding_c)
   PAS_chr3_0194_peptide → PAS_chr3_0194_folding  (cytoplasm)

17589. PAS_chr3_0194 Misfolding (PAS_chr3_0194_misfold_c)
   PAS_chr3_0194_folding → PAS_chr3_0194_misfolding  (cytoplasm)

17590. PAS_chr3_0194 Misfolding (PAS_chr3_0194_degradation_misfolding_c)
   PAS_chr3_0194_misfolding → PAS_chr3_0194_subunit  (cytoplasm)

17591. r_PAS_chr3_0194_subunit_degradation
   137 H2O + 137 ATP + PAS_chr3_0194_subunit → 137 H+ + 137 Phosphate + 11 L-Glutamine + 2 L-Glutamate + 137 ADP + 2 L-Methionine + 2 L-Serine + 8 L-Alanine + 2 L-Aspartate + 9 Glycine + L-Asparagine + 7 L-Arginine + 5 L-Phenylalanine + 22 L-Lysine + 3 L-Tyrosine + 8 L-Threonine + 5 L-Cysteine + 7 L-Leucine + 4 L-Histidine + 7 L-Valine + L-Proline + L-Isoleucine  (cytoplasm)

17592. PAS_chr3_0202 folding into c (PAS_chr3_0202_folding_c)
   PAS_chr3_0202_peptide → PAS_chr3_0202_folding  (cytoplasm)

17593. PAS_chr3_0202 Misfolding (PAS_chr3_0202_misfold_c)
   PAS_chr3_0202_folding → PAS_chr3_0202_misfolding  (cytoplasm)

17594. PAS_chr3_0202 Misfolding (PAS_chr3_0202_degradation_misfolding_c)
   PAS_chr3_0202_misfolding → PAS_chr3_0202_subunit  (cytoplasm)

17595. r_PAS_chr3_0202_subunit_degradation
   633 H2O + 633 ATP + PAS_chr3_0202_subunit → 633 H+ + 633 Phosphate + 24 L-Glutamine + 30 L-Glutamate + 633 ADP + 15 L-Methionine + 31 L-Serine + 30 L-Alanine + 26 L-Aspartate + 30 Glycine + 28 L-Asparagine + 19 L-Arginine + 8 L-Tryptophan + 23 L-Phenylalanine + 44 L-Lysine + 16 L-Tyrosine + 24 L-Threonine + 5 L-Cysteine + 49 L-Leucine + 10 L-Histidine + 23 L-Valine + 27 L-Proline + 26 L-Isoleucine  (cytoplasm)

17596. PAS_chr3_0223 folding into c (PAS_chr3_0223_folding_c)
   PAS_chr3_0223_peptide → PAS_chr3_0223_folding  (cytoplasm)

17597. PAS_chr3_0223 Misfolding (PAS_chr3_0223_misfold_c)
   PAS_chr3_0223_folding → PAS_chr3_0223_misfolding  (cytoplasm)

17598. PAS_chr3_0223 Misfolding (PAS_chr3_0223_degradation_misfolding_c)
   PAS_chr3_0223_misfolding → PAS_chr3_0223_subunit  (cytoplasm)

17599. r_PAS_chr3_0223_subunit_degradation
   611 H2O + 611 ATP + PAS_chr3_0223_subunit → 611 H+ + 611 Phosphate + 14 L-Glutamine + 34 L-Glutamate + 611 ADP + 7 L-Methionine + 37 L-Serine + 32 L-Alanine + 30 L-Aspartate + 13 Glycine + 24 L-Asparagine + 30 L-Arginine + L-Tryptophan + 16 L-Phenylalanine + 29 L-Lysine + 22 L-Tyrosine + 27 L-Threonine + 2 L-Cysteine + 63 L-Leucine + 12 L-Histidine + 27 L-Valine + 15 L-Proline + 36 L-Isoleucine  (cytoplasm)

17600. PAS_chr3_0290_Post_translation_PSTA_sec_RAC_complex
   PAS_chr3_0290_peptide → PAS_chr3_0290_translocate_1  (cytoplasm)

17601. PAS_chr3_0290_Post_translation_PSTA_sec_Ssa1_Ydj1_Snl1_complex
   H2O + ATP + PAS_chr3_0290_translocate_1 → H+ + Phosphate + ADP + PAS_chr3_0290_translocate_2  (cytoplasm)

17602. PAS_chr3_0290_Post_translation_PSTA_sec_SEC61SEC63C_complex
   PAS_chr3_0290_translocate_2 → PAS_chr3_0290_translocate_3  (cytoplasm)

17603. PAS_chr3_0290_OG_EROG_Pmt2p_Pmt5p_Pmt1p_Pmt6p_Pmt4p_complex ER O-glycosylation (PAS_chr3_0290_OG_EROG_sec_Pmt2p_Pmt5p_Pmt1p_Pmt6p_Pmt4p_complex)
   3 Dolichyl phosphate D-mannose + PAS_chr3_0290 → 3 Dolichyl phosphate + PAS_chr3_0290_OG_M1  (endoplasmic reticulum)

17604. PAS_chr3_0290_OG_M1_ERNG_NG_OSTC_complex ER N-glycosylation (PAS_chr3_0290_ERNG_NG_sec_OSTC_complex)
   (Glc)3(GlcNAc)2(Man)9(PP-Dol)1 + PAS_chr3_0290_OG_M1 → Dolichyl phosphate + PAS_chr3_0290_OG_M1_G3M9  (endoplasmic reticulum)

17605. PAS_chr3_0290_OG_M1_ERNG_FLI_NG_Cwh41p_complex ER Glycan trimming I (PAS_chr3_0290_ERNG_FLI_NG_sec_Cwh41p_complex)
   H2O + PAS_chr3_0290_OG_M1_G3M9 → D-Glucose + PAS_chr3_0290_OG_M1_G2M9  (endoplasmic reticulum)

17606. PAS_chr3_0290_OG_M1_ERNG_FLII_NG_Rot2p_complex ER Glycan trimming II (PAS_chr3_0290_ERNG_FLII_NG_sec_Rot2p_complex)
   H2O + PAS_chr3_0290_OG_M1_G2M9 → D-Glucose + PAS_chr3_0290_OG_M1_G1M9  (endoplasmic reticulum)

17607. PAS_chr3_0290_OG_M1_ERNG_FLIII_NG_Rot2p_complex ER Glycan trimming III (PAS_chr3_0290_ERNG_FLIII_NG_sec_Rot2p_complex)
   H2O + PAS_chr3_0290_OG_M1_G1M9 → D-Glucose + PAS_chr3_0290_OG_M1_M9  (endoplasmic reticulum)

17608. PAS_chr3_0290_OG_M1_ERNG_FLIV_NG_Mns1p_complex ER demanosylation I (PAS_chr3_0290_ERNG_FLIV_NG_sec_Mns1p_complex)
   H2O + PAS_chr3_0290_OG_M1_M9 → D-Mannose + PAS_chr3_0290_OG_M1_M8  (endoplasmic reticulum)

17609. PAS_chr3_0290_OG_M1_M8_COPII_TransM_ERGL1B_sec_Sec12p_Sar1p_Sec23p_Sec24p_Bet1p_Bos1p_complex Pre budding complex forming for soluble proteins (PAS_chr3_0290_COPII_TransM_ERGL1B_sec_Sec12p_Sar1p_Sec23p_Sec24p_Bet1p_Bos1p_complex)
   H2O + GTP + PAS_chr3_0290_OG_M1_M8 → Phosphate + H+ + GDP + PAS_chr3_0290_OG_M1_M8_COP_coated  (endoplasmic reticulum)

17610. PAS_chr3_0290_OG_M1_M8_COPII_TransM_ERGL1B_sec_Sec12p_Sar1p_Shl23p_Lst1p_Bet1p_Bos1p_complex Pre budding complex forming for soluble proteins (PAS_chr3_0290_COPII_TransM_ERGL1B_sec_Sec12p_Sar1p_Shl23p_Lst1p_Bet1p_Bos1p_complex)
   H2O + GTP + PAS_chr3_0290_OG_M1_M8 → Phosphate + H+ + GDP + PAS_chr3_0290_OG_M1_M8_COP_coated  (endoplasmic reticulum)

17611. PAS chr3 0290 OG M1 M9 ERAD misfold sec Kar2p complex (PAS_chr3_0290_misfold_ERAD_sec_Kar2p_complex)
   7 ATP + 7 H2O + PAS_chr3_0290_OG_M1_M9 → 7 ADP + 7 Phosphate + 7 H+ + PAS_chr3_0290_OG_M1_M9_misf  (endoplasmic reticulum)

17612. PAS chr3 0290 OG M1 M9 ERAD2B (PAS_chr3_0290_ERAD2B)
   PAS_chr3_0290_OG_M1_M9_misf → PAS_chr3_0290_OG_M1_M9_misf_G1  (endoplasmic reticulum)

17613. PAS_chr3_0290_OG_M1_M9_ER demanosylation_s_ERAD3A_sec_Mns1p_complex (PAS_chr3_0290_ERAD3A_sec_Mns1p_complex)
   H2O + PAS_chr3_0290_OG_M1_M9_misf_G1 → D-Mannose + PAS_chr3_0290_OG_M1_M9_misf_G2  (endoplasmic reticulum)

17614. PAS_chr3_0290_OG_M1_M9_ERNG_FL_NG_Htm1p_Pdi1P complex ER demanosylation (PAS_chr3_0290_ERAD4A_sec_Mnl1p_Pdi1p_complex)
   H2O + PAS_chr3_0290_OG_M1_M9_misf_G2 → D-Mannose + PAS_chr3_0290_OG_M1_M9_misf_G3  (endoplasmic reticulum)

17615. PAS chr3 0290 OG M1 M9 GPImisfoldII (PAS_chr3_0290_ERAD5B)
   PAS_chr3_0290_OG_M1_M9_misf_G3 → PAS_chr3_0290_OG_M1_M9_misf_G4  (endoplasmic reticulum)

17616. PAS_chr3_0290_OG_M1_M9_Survaliancecplx formation of misfoled protein_Yos9p_Hrd3p_Hrd1p_Usa1p_Der1p (PAS_chr3_0290_ERADL_sec_Ubc6p_Ubc7p_Yos9p_Hrd1p_Hrd3p_Der1p_Usa1p_complex)
   PAS_chr3_0290_OG_M1_M9_misf_G4 → PAS_chr3_0290_OG_M1_M9_misf_G5  (endoplasmic reticulum)

17617. PAS chr3 0290 OG M1 M9 cycle accumulation (PAS_chr3_0290_cycle_accumulation)
   PAS_chr3_0290_OG_M1_M9_misf → PAS_chr3_0290_OG_M1_M9_misf2  (endoplasmic reticulum)

17618. PAS chr3 0290 OG M1 M9 cycle accumulation sec acc kar2p complex (PAS_chr3_0290_cycle_accumulation_sec_acc_Kar2p_complex)
   70 ATP + 70 H2O + PAS_chr3_0290_OG_M1_M9_misf2 → 70 ADP + 70 Phosphate + 70 H+ + PAS_chr3_0290_OG_M1_M9_misfolding_acc  (endoplasmic reticulum)

17619. PAS_chr3_0335 folding into c (PAS_chr3_0335_folding_c)
   PAS_chr3_0335_peptide → PAS_chr3_0335_folding  (cytoplasm)

17620. PAS_chr3_0335 Misfolding (PAS_chr3_0335_misfold_c)
   PAS_chr3_0335_folding → PAS_chr3_0335_misfolding  (cytoplasm)

17621. PAS_chr3_0335 Misfolding (PAS_chr3_0335_degradation_misfolding_c)
   PAS_chr3_0335_misfolding → PAS_chr3_0335_subunit  (cytoplasm)

17622. r_PAS_chr3_0335_subunit_degradation
   119 H2O + 119 ATP + PAS_chr3_0335_subunit → 119 H+ + 119 Phosphate + 4 L-Glutamine + 3 L-Glutamate + 119 ADP + 3 L-Methionine + 6 L-Serine + 13 L-Alanine + L-Aspartate + 8 Glycine + 8 L-Arginine + L-Tryptophan + L-Phenylalanine + 14 L-Lysine + 4 L-Tyrosine + 9 L-Threonine + 5 L-Cysteine + 3 L-Leucine + L-Histidine + 6 L-Valine + 3 L-Isoleucine  (cytoplasm)

17623. PAS_chr3_0432 folding into c (PAS_chr3_0432_folding_c)
   PAS_chr3_0432_peptide → PAS_chr3_0432_folding  (cytoplasm)

17624. PAS_chr3_0432 Misfolding (PAS_chr3_0432_misfold_c)
   PAS_chr3_0432_folding → PAS_chr3_0432_misfolding  (cytoplasm)

17625. PAS_chr3_0432 Misfolding (PAS_chr3_0432_degradation_misfolding_c)
   PAS_chr3_0432_misfolding → PAS_chr3_0432_subunit  (cytoplasm)

17626. r_PAS_chr3_0432_subunit_degradation
   1886 H2O + 1886 ATP + PAS_chr3_0432_subunit → 1886 H+ + 1886 Phosphate + 73 L-Glutamine + 113 L-Glutamate + 1886 ADP + 22 L-Methionine + 105 L-Serine + 73 L-Alanine + 77 L-Aspartate + 83 Glycine + 74 L-Asparagine + 70 L-Arginine + 13 L-Tryptophan + 73 L-Phenylalanine + 110 L-Lysine + 52 L-Tyrosine + 78 L-Threonine + 7 L-Cysteine + 127 L-Leucine + 31 L-Histidine + 103 L-Valine + 74 L-Proline + 94 L-Isoleucine  (cytoplasm)

17627. PAS_chr3_0450 folding into c (PAS_chr3_0450_folding_c)
   PAS_chr3_0450_peptide → PAS_chr3_0450_folding  (cytoplasm)

17628. PAS_chr3_0450 Misfolding (PAS_chr3_0450_misfold_c)
   PAS_chr3_0450_folding → PAS_chr3_0450_misfolding  (cytoplasm)

17629. PAS_chr3_0450 Misfolding (PAS_chr3_0450_degradation_misfolding_c)
   PAS_chr3_0450_misfolding → PAS_chr3_0450_subunit  (cytoplasm)

17630. r_PAS_chr3_0450_subunit_degradation
   328 H2O + 328 ATP + PAS_chr3_0450_subunit → 328 H+ + 328 Phosphate + 12 L-Glutamine + 20 L-Glutamate + 328 ADP + 3 L-Methionine + 16 L-Serine + 25 L-Alanine + 14 L-Aspartate + 16 Glycine + 11 L-Asparagine + 13 L-Arginine + L-Tryptophan + 6 L-Phenylalanine + 20 L-Lysine + 8 L-Tyrosine + 14 L-Threonine + L-Cysteine + 22 L-Leucine + 3 L-Histidine + 24 L-Valine + 8 L-Proline + 17 L-Isoleucine  (cytoplasm)

17631. PAS_chr3_0457 folding into c (PAS_chr3_0457_folding_c)
   PAS_chr3_0457_peptide → PAS_chr3_0457_folding  (cytoplasm)

17632. PAS_chr3_0457 Misfolding (PAS_chr3_0457_misfold_c)
   PAS_chr3_0457_folding → PAS_chr3_0457_misfolding  (cytoplasm)

17633. PAS_chr3_0457 Misfolding (PAS_chr3_0457_degradation_misfolding_c)
   PAS_chr3_0457_misfolding → PAS_chr3_0457_subunit  (cytoplasm)

17634. r_PAS_chr3_0457_subunit_degradation
   521 H2O + 521 ATP + PAS_chr3_0457_subunit → 521 H+ + 521 Phosphate + 14 L-Glutamine + 29 L-Glutamate + 521 ADP + 5 L-Methionine + 25 L-Serine + 29 L-Alanine + 31 L-Aspartate + 22 Glycine + 22 L-Asparagine + 10 L-Arginine + 3 L-Tryptophan + 14 L-Phenylalanine + 38 L-Lysine + 22 L-Tyrosine + 18 L-Threonine + 4 L-Cysteine + 53 L-Leucine + 7 L-Histidine + 18 L-Valine + 11 L-Proline + 27 L-Isoleucine  (cytoplasm)

17635. PAS_chr3_0549 folding into c (PAS_chr3_0549_folding_c)
   PAS_chr3_0549_peptide → PAS_chr3_0549_folding  (cytoplasm)

17636. PAS_chr3_0549 Misfolding (PAS_chr3_0549_misfold_c)
   PAS_chr3_0549_folding → PAS_chr3_0549_misfolding  (cytoplasm)

17637. PAS_chr3_0549 Misfolding (PAS_chr3_0549_degradation_misfolding_c)
   PAS_chr3_0549_misfolding → PAS_chr3_0549_subunit  (cytoplasm)

17638. r_PAS_chr3_0549_subunit_degradation
   430 H2O + 430 ATP + PAS_chr3_0549_subunit → 430 H+ + 430 Phosphate + 7 L-Glutamine + 24 L-Glutamate + 430 ADP + 10 L-Methionine + 19 L-Serine + 15 L-Alanine + 25 L-Aspartate + 13 Glycine + 12 L-Asparagine + 19 L-Arginine + 4 L-Tryptophan + 16 L-Phenylalanine + 29 L-Lysine + 23 L-Tyrosine + 13 L-Threonine + 2 L-Cysteine + 34 L-Leucine + 10 L-Histidine + 25 L-Valine + 15 L-Proline + 17 L-Isoleucine  (cytoplasm)

17639. PAS_chr3_0596 folding into c (PAS_chr3_0596_folding_c)
   PAS_chr3_0596_peptide → PAS_chr3_0596_folding  (cytoplasm)

17640. PAS_chr3_0596 Misfolding (PAS_chr3_0596_misfold_c)
   PAS_chr3_0596_folding → PAS_chr3_0596_misfolding  (cytoplasm)

17641. PAS_chr3_0596 Misfolding (PAS_chr3_0596_degradation_misfolding_c)
   PAS_chr3_0596_misfolding → PAS_chr3_0596_subunit  (cytoplasm)

17642. r_PAS_chr3_0596_subunit_degradation
   113 H2O + 113 ATP + PAS_chr3_0596_subunit → 113 H+ + 113 Phosphate + 3 L-Glutamine + 6 L-Glutamate + 113 ADP + 2 L-Methionine + 7 L-Serine + 9 L-Alanine + 6 L-Aspartate + 6 Glycine + 8 L-Asparagine + 8 L-Arginine + L-Tryptophan + L-Phenylalanine + 4 L-Lysine + 3 L-Tyrosine + 3 L-Threonine + L-Cysteine + 7 L-Leucine + L-Histidine + 6 L-Valine + L-Proline + 5 L-Isoleucine  (cytoplasm)

17643. PAS_chr3_0672 folding into c (PAS_chr3_0672_folding_c)
   PAS_chr3_0672_peptide → PAS_chr3_0672_folding  (cytoplasm)

17644. PAS_chr3_0672 Misfolding (PAS_chr3_0672_misfold_c)
   PAS_chr3_0672_folding → PAS_chr3_0672_misfolding  (cytoplasm)

17645. PAS_chr3_0672 Misfolding (PAS_chr3_0672_degradation_misfolding_c)
   PAS_chr3_0672_misfolding → PAS_chr3_0672_subunit  (cytoplasm)

17646. r_PAS_chr3_0672_subunit_degradation
   1077 H2O + 1077 ATP + PAS_chr3_0672_subunit → 1077 H+ + 1077 Phosphate + 32 L-Glutamine + 64 L-Glutamate + 1077 ADP + 20 L-Methionine + 60 L-Serine + 46 L-Alanine + 50 L-Aspartate + 40 Glycine + 40 L-Asparagine + 45 L-Arginine + 5 L-Tryptophan + 27 L-Phenylalanine + 68 L-Lysine + 20 L-Tyrosine + 45 L-Threonine + 7 L-Cysteine + 90 L-Leucine + 11 L-Histidine + 61 L-Valine + 41 L-Proline + 58 L-Isoleucine  (cytoplasm)

17647. PAS_chr3_0699 folding into c (PAS_chr3_0699_folding_c)
   PAS_chr3_0699_peptide → PAS_chr3_0699_folding  (cytoplasm)

17648. PAS_chr3_0699 Misfolding (PAS_chr3_0699_misfold_c)
   PAS_chr3_0699_folding → PAS_chr3_0699_misfolding  (cytoplasm)

17649. PAS_chr3_0699 Misfolding (PAS_chr3_0699_degradation_misfolding_c)
   PAS_chr3_0699_misfolding → PAS_chr3_0699_subunit  (cytoplasm)

17650. r_PAS_chr3_0699_subunit_degradation
   334 H2O + 334 ATP + PAS_chr3_0699_subunit → 334 H+ + 334 Phosphate + 11 L-Glutamine + 23 L-Glutamate + 334 ADP + 3 L-Methionine + 17 L-Serine + 20 L-Alanine + 21 L-Aspartate + 24 Glycine + 11 L-Asparagine + 13 L-Arginine + 2 L-Tryptophan + 8 L-Phenylalanine + 15 L-Lysine + 11 L-Tyrosine + 7 L-Threonine + 3 L-Cysteine + 14 L-Leucine + 5 L-Histidine + 21 L-Valine + 8 L-Proline + 21 L-Isoleucine  (cytoplasm)

17651. PAS_chr3_0710 folding into c (PAS_chr3_0710_folding_c)
   PAS_chr3_0710_peptide → PAS_chr3_0710_folding  (cytoplasm)

17652. PAS_chr3_0710 Misfolding (PAS_chr3_0710_misfold_c)
   PAS_chr3_0710_folding → PAS_chr3_0710_misfolding  (cytoplasm)

17653. PAS_chr3_0710 Misfolding (PAS_chr3_0710_degradation_misfolding_c)
   PAS_chr3_0710_misfolding → PAS_chr3_0710_subunit  (cytoplasm)

17654. r_PAS_chr3_0710_subunit_degradation
   191 H2O + 191 ATP + PAS_chr3_0710_subunit → 191 H+ + 191 Phosphate + 3 L-Glutamine + 4 L-Glutamate + 191 ADP + 3 L-Methionine + 13 L-Serine + 11 L-Alanine + 12 L-Aspartate + 7 Glycine + 5 L-Asparagine + 3 L-Arginine + 3 L-Tryptophan + 5 L-Phenylalanine + 12 L-Lysine + 7 L-Tyrosine + 8 L-Threonine + 3 L-Cysteine + 12 L-Leucine + 4 L-Histidine + 5 L-Valine + 15 L-Proline + 13 L-Isoleucine  (cytoplasm)

17655. PAS_chr3_0748 folding into c (PAS_chr3_0748_folding_c)
   PAS_chr3_0748_peptide → PAS_chr3_0748_folding  (cytoplasm)

17656. PAS_chr3_0748 Misfolding (PAS_chr3_0748_misfold_c)
   PAS_chr3_0748_folding → PAS_chr3_0748_misfolding  (cytoplasm)

17657. PAS_chr3_0748 Misfolding (PAS_chr3_0748_degradation_misfolding_c)
   PAS_chr3_0748_misfolding → PAS_chr3_0748_subunit  (cytoplasm)

17658. r_PAS_chr3_0748_subunit_degradation
   280 H2O + 280 ATP + PAS_chr3_0748_subunit → 280 H+ + 280 Phosphate + 6 L-Glutamine + 10 L-Glutamate + 280 ADP + 5 L-Methionine + 15 L-Serine + 21 L-Alanine + 12 L-Aspartate + 22 Glycine + 11 L-Asparagine + 6 L-Arginine + 2 L-Tryptophan + 6 L-Phenylalanine + 14 L-Lysine + 11 L-Tyrosine + 16 L-Threonine + 5 L-Cysteine + 12 L-Leucine + 5 L-Histidine + 16 L-Valine + 4 L-Proline + 18 L-Isoleucine  (cytoplasm)

17659. PAS_chr3_0762 folding into c (PAS_chr3_0762_folding_c)
   PAS_chr3_0762_peptide → PAS_chr3_0762_folding  (cytoplasm)

17660. PAS_chr3_0762 Misfolding (PAS_chr3_0762_misfold_c)
   PAS_chr3_0762_folding → PAS_chr3_0762_misfolding  (cytoplasm)

17661. PAS_chr3_0762 Misfolding (PAS_chr3_0762_degradation_misfolding_c)
   PAS_chr3_0762_misfolding → PAS_chr3_0762_subunit  (cytoplasm)

17662. r_PAS_chr3_0762_subunit_degradation
   287 H2O + 287 ATP + PAS_chr3_0762_subunit → 287 H+ + 287 Phosphate + 10 L-Glutamine + 17 L-Glutamate + 287 ADP + 4 L-Methionine + 15 L-Serine + 24 L-Alanine + 10 L-Aspartate + 9 Glycine + 11 L-Asparagine + 17 L-Arginine + L-Tryptophan + 5 L-Phenylalanine + 16 L-Lysine + 5 L-Tyrosine + 11 L-Threonine + 2 L-Cysteine + 17 L-Leucine + 3 L-Histidine + 21 L-Valine + 6 L-Proline + 18 L-Isoleucine  (cytoplasm)

17663. PAS_chr3_0776 folding into c (PAS_chr3_0776_folding_c)
   PAS_chr3_0776_peptide → PAS_chr3_0776_folding  (cytoplasm)